A KEGG organism pathway
Organism: Streptomyces sp. JL2001 (Prokaryotes > Bacteria > Actinomycetota > Streptomyces)
Genes are placed on KEGG's reference pathway by orthology. The organism may not use every step.
Only part of this genome's gene assignments is listed here.

## Reaction sequence 1
(1) beta-D-Glucose 6-phosphate => D-Glucono-1,5-lactone 6-phosphate. beta-D-Glucose 6-phosphate + NADP+ <=> D-Glucono-1,5-lactone 6-phosphate + NADPH + H+ (R02736, EC 1.1.1.363, 1.1.1.49). Catalysed by glucose-6-phosphate 1-dehydrogenase: zwf (ACE1OA_26550). Alternatively: beta-D-Glucose 6-phosphate + NAD+ <=> D-Glucono-1,5-lactone 6-phosphate + NADH + H+ (R10907, EC 1.1.1.363). Catalysed by glucose-6-phosphate 1-dehydrogenase: zwf.
(2) D-Glucono-1,5-lactone 6-phosphate => 6-Phospho-D-gluconate. D-Glucono-1,5-lactone 6-phosphate + H2O <=> 6-Phospho-D-gluconate (R02035, EC 3.1.1.31). Catalysed by 6-phosphogluconolactonase: pgl (ACE1OA_26540).
(3) 6-Phospho-D-gluconate => D-Ribulose 5-phosphate. 6-Phospho-D-gluconate + NADP+ <=> D-Ribulose 5-phosphate + CO2 + NADPH + H+ (R01528, EC 1.1.1.44). Catalysed by 6-phosphogluconate dehydrogenase: gnd (ACE1OA_17510). Alternatively: 6-Phospho-D-gluconate + NAD+ <=> D-Ribulose 5-phosphate + CO2 + NADH + H+ (R10221, EC 1.1.1.343). Catalysed by 6-phosphogluconate dehydrogenase: gnd.

## Reaction sequence 2 (genes listed for only part of it)
(1) beta-D-Glucose 6-phosphate => D-Glucono-1,5-lactone 6-phosphate. Reaction R02736 (zwf), as in step 1 of reaction sequence 1. Alternatively: Reaction R10907 (zwf), as in step 1 of reaction sequence 1.
(2) D-Glucono-1,5-lactone 6-phosphate => 6-Phospho-D-gluconate. Reaction R02035 (pgl), as in step 2 of reaction sequence 1.
(3) 6-Phospho-D-gluconate => D-Ribulose 5-phosphate. Reaction R01528 (gnd), as in step 3 of reaction sequence 1. Alternatively: Reaction R10221 (gnd), as in step 3 of reaction sequence 1.
(4) D-Ribulose 5-phosphate <=> D-Xylulose 5-phosphate. Reaction R01529.
(5) From the product of step 3: D-Ribulose 5-phosphate <=> D-Ribose 5-phosphate. Reaction R01056.
(6) D-Ribose 5-phosphate + D-Xylulose 5-phosphate <=> Sedoheptulose 7-phosphate + D-Glyceraldehyde 3-phosphate. Reaction R01641.
(7) Sedoheptulose 7-phosphate + D-Glyceraldehyde 3-phosphate <=> D-Erythrose 4-phosphate + D-Fructose 6-phosphate (R08575, EC 2.2.1.2). Catalysed by transaldolase: tal (ACE1OA_26555).
(8) D-Erythrose 4-phosphate + D-Xylulose 5-phosphate <=> D-Fructose 6-phosphate + D-Glyceraldehyde 3-phosphate. Reaction R01067.
(9) D-Fructose 6-phosphate <=> alpha-D-Glucose 6-phosphate. alpha-D-Glucose 6-phosphate <=> D-Fructose 6-phosphate (R13199, EC 5.3.1.9). Catalysed by glucose-6-phosphate isomerase: pgi (ACE1OA_26525).
(10) alpha-D-Glucose 6-phosphate <=> beta-D-Glucose 6-phosphate (R02739, EC 5.3.1.9). Catalysed by glucose-6-phosphate isomerase: pgi.

## Further reactions
2-Dehydro-3-deoxy-6-phospho-D-gluconate <=> D-Glyceraldehyde 3-phosphate + Pyruvate (R05605, EC 4.1.2.14). Catalysed by 2-dehydro-3-deoxyphosphogluconate aldolase / (4S)-4-hydroxy-2-oxoglutarate aldolase: eda (ACE1OA_24435).
D-Ribose 5-phosphate <=> 5-Phospho-alpha-D-ribose 1-diphosphate. ATP + D-Ribose 5-phosphate <=> AMP + 5-Phospho-alpha-D-ribose 1-diphosphate (R01049, EC 2.7.6.1). Catalysed by ribose-phosphate pyrophosphokinase: ACE1OA_20565.
D-Fructose 1,6-bisphosphate => D-Fructose 6-phosphate. D-Fructose 1,6-bisphosphate + H2O <=> D-Fructose 6-phosphate + Orthophosphate (R00762, EC 3.1.3.11). Catalysed by fructose-1,6-bisphosphatase II: glpX (ACE1OA_12705).
alpha-D-Glucose 6-phosphate <=> beta-D-Fructose 6-phosphate (R02740, EC 5.3.1.9). Catalysed by glucose-6-phosphate isomerase: pgi.
D-Ribose <=> D-Ribose 5-phosphate. ATP + D-Ribose <=> ADP + D-Ribose 5-phosphate (R01051, EC 2.7.1.15). Catalysed by ribokinase: rbsK (ACE1OA_25875).
Deoxyribose <=> 2-Deoxy-D-ribose 5-phosphate. 2-Deoxy-D-ribose 5-phosphate + ADP <=> Deoxyribose + ATP (R02750, EC 2.7.1.15). Catalysed by ribokinase: rbsK.

The pathway described above: Pentose phosphate pathway - Streptomyces sp. JL2001
KEGG pathway stjl00030
Class: Metabolism > Carbohydrate metabolism

## Modules complete in this genome
PRPP biosynthesis, ribose-5P => PRPP (M00005)
Pentose phosphate pathway, oxidative phase, glucose-6P => ribulose-5P (M00006)
Pentose phosphate pathway, non-oxidative phase, fructose-6P => ribose-5P (M00007)
